One subsystem of Lactobacillus taiwanensis strain 609r (Tjmoutinho/Lactobacillus), a genome-scale metabolic model of Lactobacillus taiwanensis: 5 reactions and 2 genes.
The model file names no subsystems; reactions are grouped by the subsystem or pathway that their identifiers have in BiGG, VMH, KEGG or MetaCyc, so a group may be only a fragment of its pathway.

reaction | equation | compartment | EC | gene rule | PMID
5-Hydroxykynurenamine decarboxy-lyase | CO2 + 5-Hydroxykynurenamine <-> H+ + 5-Hydroxykynurenine | cytosol | 4.1.1.28 | 508451_._4_._peg_._1955 | -
L-Tryptophan decarboxy-lyase | L-Tryptophan + H+ -> CO2 + Tryptamine | cytosol | 4.1.1.105, 4.1.1.28 | 508451_._4_._peg_._1955 | -
rxn03366 | H2O + NADP + 5-(2'-Formylethyl)-4,6-dihydroxypicolinate <-> NADPH + 2 H+ + 5-(2'-Carboxyethyl)-4,6-dihydroxypicolinate | cytosol | 1.2.1.- | 508451_._4_._peg_._1289 | -
rxn03365 | H2O + NAD + 5-(2'-Formylethyl)-4,6-dihydroxypicolinate <-> NADH + 2 H+ + 5-(2'-Carboxyethyl)-4,6-dihydroxypicolinate | cytosol | 1.2.1.- | 508451_._4_._peg_._1289 | -
5-Hydroxy-L-tryptophan decarboxy-lyase | H+ + 5-Hydroxy-L-tryptophan <-> CO2 + Serotonin | cytosol | 4.1.1.28 | 508451_._4_._peg_._1955 | -

Genes: 508451_._4_._peg_._1955, 508451_._4_._peg_._1289

Subsystem: Tryptophan metabolism